Pantoea.dispersa_28_model (LanCong07/maize): Reactions with no subsystem
Organism: Pantoea dispersa
83 reactions.

- 1,4-Dihydroxy-2-naphthoate + NAD+ + All-trans-Octaprenyl diphosphate → 2-Demethylmenaquinone 8 + CO2 + NADH + Diphosphate in the cytosol. 1 4 dihydroxy 2 naphthoate octaprenyltransferase, no gene assigned.
- 1,5-Diaminopentane ⇌ in the extracellular space. 1,5-Diaminopentane exchange, no gene assigned.
- 2-Oxobutanoate ⇌ in the extracellular space. 2-Oxobutanoate exchange, no gene assigned.
- L-alanine-D-glutamate-meso-2,6-diaminoheptanedioate-D-alanine ⇌ in the extracellular space. L-alanine-D-glutamate-meso-2,6-diaminoheptanedioate-D-alanine exchange, no gene assigned.
- L-alanine-D-glutamate-meso-2,6-diaminoheptanedioate ⇌ in the extracellular space. L-alanine-D-glutamate-meso-2,6-diaminoheptanedioate exchange, no gene assigned.
- 3 hydroxyoctanoic acid ⇌ in the extracellular space. R  3 hydroxyoctanoic acid exchange, no gene assigned.
- 3 Hydroxytetradecanoic acid ⇌ in the extracellular space. R  3 Hydroxytetradecanoic acid exchange, no gene assigned.
- Acetate ⇌ in the extracellular space. Acetate exchange, no gene assigned.
- Acetoacetate ⇌ in the extracellular space. Acetoacetate exchange, no gene assigned.
- N-Acetyl-D-mannosamine ⇌ in the extracellular space. N-Acetyl-D-mannosamine exchange, no gene assigned.
- 2-Oxoglutarate ⇌ in the extracellular space. 2-Oxoglutarate exchange, no gene assigned.
- D-Alanyl-D-alanine ⇌ in the extracellular space. D-Alanyl-D-alanine exchange, no gene assigned.
- AMP ⇌ in the extracellular space. AMP exchange, no gene assigned.
- N-Acetyl-D-glucosamine(anhydrous)N-Acetylmuramic acid ⇌ in the extracellular space. N-Acetyl-D-glucosamine(anhydrous)N-Acetylmuramic acid exchange, no gene assigned.
- L-Arginine ⇌ in the extracellular space. L-Arginine exchange, no gene assigned.
- L-Asparagine ⇌ in the extracellular space. L-Asparagine exchange, no gene assigned.
- Benzoate ⇌ in the extracellular space. Benzoate exchange, no gene assigned.
- Calcium ⇌ in the extracellular space. Calcium exchange (EC 3.6.3.8), no gene assigned.
- Cys Gly ⇌ in the extracellular space. Cys-Gly exchange, no gene assigned.
- Choline ⇌ in the extracellular space. Choline exchange, no gene assigned.
- Citrate ⇌ in the extracellular space. Citrate exchange, no gene assigned.
- Chloride ⇌ in the extracellular space. Chloride exchange, no gene assigned.
- Carboxymycobactin T (R=8 carbon, final carbon is carboxyl group) ⇌ in the extracellular space. Carboxymycobactin T  R8 carbon  final carbon is carboxyl group  exchange, no gene assigned.
- CO2 ⇌ in the extracellular space. CO2 exchange, no gene assigned.
- CoA ⇌ in the extracellular space. EX coa LPAREN e RPAREN, no gene assigned.
- Co2+ ⇌ in the extracellular space. Co2+ exchange, no gene assigned.
- Copper ⇌ in the extracellular space. Cu2+ exchange, no gene assigned.
- L-Cysteine ⇌ in the extracellular space. L-Cysteine exchange, no gene assigned.
- Decanoate (n-C10:0) ⇌ in the extracellular space. Decanoate (n-C10:0) exchange, no gene assigned.
- DTMP ⇌ in the extracellular space. DTMP exchange, no gene assigned.
- D-Fructose 6-phosphate ⇌ in the extracellular space. D-fructose 6-phosphate exchange, no gene assigned.
- Fe2+ ⇌ in the extracellular space. Fe2+ exchange, no gene assigned.
- Iron (Fe3+) ⇌ in the extracellular space. Fe3+ exchange, no gene assigned.
- Ferrypyoverdine P putida KT2440 specific ⇌ in the extracellular space. Ferrypyoverdine  P putida KT2440 specific  exchange, no gene assigned.
- Folate ⇌ in the extracellular space. EX fol LPAREN e RPAREN, no gene assigned.
- L-Glutamate ⇌ in the extracellular space. L-Glutamate exchange, no gene assigned.
- Glycine betaine ⇌ in the extracellular space. Glycine betaine exchange, no gene assigned.
- Glycerol 3-phosphate ⇌ in the extracellular space. Glycerol 3-phosphate exchange, no gene assigned.
- Glycine-glycine-glutamine tripeptide ⇌ in the extracellular space. EX_glyglygln_e, no gene assigned.
- GMP ⇌ in the extracellular space. GMP exchange, no gene assigned.
- H2O ⇌ in the extracellular space. H2O exchange, no gene assigned.
- H+ ⇌ in the extracellular space. H+ exchange, no gene assigned.
- Hexanoate (n-C6:0) ⇌ in the extracellular space. Hexanoate (n-C6:0) exchange, no gene assigned.
- Isocitrate ⇌ in the extracellular space. Isocitrate exchange, no gene assigned.
- L-Isoleucine ⇌ in the extracellular space. L-Isoleucine exchange, no gene assigned.
- Indole ⇌ in the extracellular space. Indole exchange, no gene assigned.
- Potassium ⇌ in the extracellular space. K+ exchange, no gene assigned.
- L-Leucine ⇌ in the extracellular space. L-Leucine exchange, no gene assigned.
- L-Lysine ⇌ in the extracellular space. L-Lysine exchange, no gene assigned.
- L-Malate ⇌ in the extracellular space. L-Malate exchange, no gene assigned.
- L-Methionine ⇌ in the extracellular space. L-Methionine exchange, no gene assigned.
- Magnesium ⇌ in the extracellular space. Mg exchange, no gene assigned.
- Manganese ⇌ in the extracellular space. Mn2+ exchange, no gene assigned.
- Nicotinate ⇌ in the extracellular space. Nicotinate exchange, no gene assigned.
- NMN ⇌ in the extracellular space. NMN exchange, no gene assigned.
- Nitrate ⇌ in the extracellular space. Nitrate exchange, no gene assigned.
- O2 ⇌ in the extracellular space. O2 exchange, no gene assigned.
- Octanoate (n-C8:0) ⇌ in the extracellular space. Octanoate (n-C8:0) exchange, no gene assigned.
- Phosphoenolpyruvate ⇌ in the extracellular space. Phosphoenolpyruvate exchange, no gene assigned.
- L-Phenylalanine ⇌ in the extracellular space. L-Phenylalanine exchange, no gene assigned.
- Phosphate ⇌ in the extracellular space. Phosphate exchange, no gene assigned.
- (R)-Pantothenate ⇌ in the extracellular space. (R)-Pantothenate exchange, no gene assigned.
- Propanoyl phosphate ⇌ in the extracellular space. Propanoyl phosphate exchange, no gene assigned.
- L-Prolinylglycine ⇌ in the extracellular space. L-Prolinylglycine exchange, no gene assigned.
- Proline-histidine-glutamine tripeptide ⇌ in the extracellular space. EX_prohisglu_e, no gene assigned.
- Pyoverdine P putida specific ⇌ in the extracellular space. Pyoverdine  P putida specific  exchange, no gene assigned.
- Riboflavin C17H20N4O6 ⇌ in the extracellular space. Riboflavin exchange, no gene assigned.
- Salicylate ⇌ in the extracellular space. 4-Hydroxy-benzyl alcohol exchange, no gene assigned.
- L-Serine ⇌ in the extracellular space. L-Serine exchange, no gene assigned.
- Sulfate ⇌ in the extracellular space. Sulfate exchange, no gene assigned.
- Succinate ⇌ in the extracellular space. Succinate exchange, no gene assigned.
- Sucrose ⇌ in the extracellular space. Sucrose exchange, no gene assigned.
- Thiamin ⇌ in the extracellular space. Thiamin exchange, no gene assigned.
- L-Threonine ⇌ in the extracellular space. L-Threonine exchange, no gene assigned.
- Alpha,alpha'-Trehalose 6-phosphate ⇌ in the extracellular space. Alpha,alpha'-Trehalose 6-phosphate exchange, no gene assigned.
- L-Tryptophan ⇌ in the extracellular space. L-Tryptophan exchange, no gene assigned.
- L-Tyrosine ⇌ in the extracellular space. L-Tyrosine exchange, no gene assigned.
- UDP-N-acetyl-3-O-(1-carboxyvinyl)-D-glucosamine ⇌ in the extracellular space. EX_uaccg_e, no gene assigned.
- Undecaprenyl phosphate ⇌ in the extracellular space. Undecaprenyl phosphate exchange, no gene assigned.
- UMP ⇌ in the extracellular space. UMP exchange, no gene assigned.
- L-Valine ⇌ in the extracellular space. L-Valine exchange, no gene assigned.
- Zinc ⇌ in the extracellular space. Zinc exchange, no gene assigned.
- 0.000223 10-Formyltetrahydrofolate + 0.513689 L-Alanine + 0.000223 S-Adenosyl-L-methionine + 0.295792 L-Arginine + 0.241055 L-Asparagine + 0.241055 L-Aspartate + 54.1248 ATP + 0.005205 Calcium + 0.005205 Chloride + 0.000576 CoA + 0.0001 Co2+ + 0.133508 CTP + 0.000709 Copper + 0.09158 L-Cysteine + 0.026166 DATP + 0.027017 DCTP + 0.027017 DGTP + 0.026166 DTTP + 0.000223 FAD + 0.006715 Fe2+ + 0.007808 Iron (Fe3+) + 0.26316 L-Glutamine + 0.26316 L-Glutamate + 0.612638 Glycine + 0.215096 GTP + 48.6015 H2O + 0.094738 L-Histidine + 0.290529 L-Isoleucine + 0.195193 Potassium + 0.450531 L-Leucine + 0.343161 L-Lysine + 0.153686 L-Methionine + 0.008675 Magnesium + 0.000223 5,10-Methylenetetrahydrofolate + 0.000691 Manganese + 0.0001 Menaquinol 8 + 0.001831 NAD+ + 0.000447 NADP+ + 0.185265 L-Phenylalanine + 0.221055 L-Proline + 0.000223 Pyridoxal 5'-phosphate + 0.000223 Riboflavin C17H20N4O6 + 0.215792 L-Serine + 0.004338 Sulfate + 0.000223 5,6,7,8-Tetrahydrofolate + 0.000223 Thiamine diphosphate + 0.253687 L-Threonine + 0.056843 L-Tryptophan + 0.137896 L-Tyrosine + 0.1 Undecaprenyl-diphospho-N-acetylmuramoyl-(N-acetylglucosamine)-L-ala-D-glu-meso-2,6-diaminopimeloyl-D-ala-D-ala + 0.144104 UTP + 0.423162 L-Valine + 0.000341 Zinc → 53.95 ADP + 53.95 H+ + 53.9457 Phosphate + 0.773903 Diphosphate in the cytosol. Biomass reaction, no gene assigned.